P1_C6 (Mvgnu/glyclact): Phosphate and sulfur
Organism: an organism or community that the file does not name
8 reactions and 2 genes.
The model file names no subsystems; reactions are grouped by the subsystem or pathway that their identifiers have in BiGG, VMH, KEGG or MetaCyc, so a group may be only a fragment of its pathway.

1. FMN dependent monooxygenase  ethanesulfonate
   Ethanesulfonate + Flavin mononucleotide reduced C17H21N4O9P + O2 => Acetaldehyde + FMN C17H19N4O9P + H2O + H+ + Sulfite  (cytosol)
   Genes: BHEGOBKO_02466
   MetaNetX MNXR99486

2. Sulfite reductase  NADPH2, EC 1.8.1.2
   3 H2O + Hydrogen sulfide + 3 NADP+ <=> 5 H+ + 3 NADPH + Sulfite  (cytosol)
   Genes: BHEGOBKO_01562
   Rhea 13801, 13802; KEGG R00858; MetaNetX MNXR104650

3. FMN dependent monooxygenase  butanesulfonate
   Butanesulfonate + Flavin mononucleotide reduced C17H21N4O9P + O2 => Butanal + FMN C17H19N4O9P + H2O + H+ + Sulfite  (cytosol)
   Genes: BHEGOBKO_02466
   MetaNetX MNXR99488

4. FMN dependent monooxygenase  hexanesulfonate
   Flavin mononucleotide reduced C17H21N4O9P + Hexanesulfonate + O2 => FMN C17H19N4O9P + H2O + H+ + Hexanal + Sulfite  (cytosol)
   Genes: BHEGOBKO_02466
   MetaNetX MNXR99490

5. FMN dependent monooxygenase  taurine
   Flavin mononucleotide reduced C17H21N4O9P + O2 + Taurine => Aminoacetaldehyde C2H5NO + FMN C17H19N4O9P + H2O + H+ + Sulfite  (cytosol)
   Genes: BHEGOBKO_02466
   MetaNetX MNXR99492

6. FMN dependent monooxygenase  sulfoacetate
   Flavin mononucleotide reduced C17H21N4O9P + O2 + Sulfoacetate => FMN C17H19N4O9P + Glyoxylate + H2O + H+ + Sulfite  (cytosol)
   Genes: BHEGOBKO_02466
   MetaNetX MNXR99494

7. FMN dependent monooxygenase  isethionate
   Flavin mononucleotide reduced C17H21N4O9P + Isethionate + O2 => FMN C17H19N4O9P + Glycolaldehyde + H2O + H+ + Sulfite  (cytosol)
   Genes: BHEGOBKO_02466
   MetaNetX MNXR99496

8. FmnRD dependent monooxygenase  methanesulfonate
   Flavin mononucleotide reduced C17H21N4O9P + Methanesulfonate + O2 => Formaldehyde + FMN C17H19N4O9P + H2O + H+ + Sulfite  (cytosol)
   Genes: BHEGOBKO_02466
   MetaNetX MNXR99497

Genes: BHEGOBKO_02466, BHEGOBKO_01562